De Novo Triacylglycerol Biosynthesis TG(22:1(13Z)/22:0/20:5(5Z,8Z,11Z,14Z,17Z)) (SMP0023480, PW024355)

Organism: Homo sapiens
Category: Metabolite Pathway / Metabolic

Summary:
A triglyceride (TG, triacylglycerol, TAG, or triacylglyceride) is an ester derived from glycerol and three fatty acids. Triglycerides are the main constituents of body fat in humans and other animals, as well as vegetable fat. They are also present in the blood to enable the bidirectional transference of adipose fat and blood glucose from the liver, and are a major component of human skin oils. (Wikipedia) De novo biosynthesis of triglycerides is also known as the phosphatidic acid pathway, and it is mainly associated with the liver and adipose tissue. All membrane-localized enzymes are coloured dark green in the image. First, dihydroxyacetone phosphate (or glycerone phosphate) from glycolysis is used by the cytosolic enzyme glycerol-3-phosphate dehydrogenase [NAD(+)] to synthesize sn-glycerol 3-phosphate. Second, the mitochondrial outer membrane enzyme glycerol-3-phosphate acyltransferase esterifies an acyl-group to the sn-1 position of sn-glycerol 3-phosphate to form 1-acyl-sn-glycerol 3-phosphate (lysophosphatidic acid or LPA). The next three steps are localized to the endoplasmic reticulum membrane. The enzyme 1-acyl-sn-glycerol-3-phosphate acyltransferase converts LPA into phosphatidic acid (1,2-diacyl-sn-glycerol 3-phosphate) by esterifying an acyl-group to the sn-2 position of the glycerol backbone. Next, magnesium-dependent phosphatidate phosphatase catalyzes the conversion of phosphatidic acid into diacylglycerol. Last, the enzyme diacylglycerol O-acyltransferase synthesizes triacylglycerol from diacylglycerol and a fatty acyl-CoA.

Steps:
1. NADH + Dihydroxyacetone phosphate + Hydrogen Ion => NAD + Glycerol 3-phosphate; catalysed by Glycerol-3-phosphate dehydrogenase [NAD(+)], cytoplasmic (GPD1)
2. Glycerol 3-phosphate + Erucoyl-CoA => Coenzyme A + LPA(22:1(13Z)/0:0); catalysed by Glycerol-3-phosphate acyltransferase 1, mitochondrial (GPAM)
3. LPA(22:1(13Z)/0:0) + Docosanoyl-CoA => Coenzyme A + PA(22:1(13Z)/22:0); catalysed by 1-acyl-sn-glycerol-3-phosphate acyltransferase alpha (AGPAT1)
4. Water + PA(22:1(13Z)/22:0) => DG(22:1(13Z)/22:0/0:0) + Phosphate; catalysed by Phosphatidate phosphatase LPIN1 (LPIN1)
5. Eicosapentaenoyl-CoA + DG(22:1(13Z)/22:0/0:0) => Coenzyme A + TG(22:1(13Z)/22:0/20:5(5Z,8Z,11Z,14Z,17Z)); catalysed by Diacylglycerol O-acyltransferase 1 (DGAT1)

Linked pathways:
Glycolysis via Dihydroxyacetone phosphate

Proteins:
Glycerol-3-phosphate acyltransferase 1, mitochondrial (GPAM, Q9HCL2); Glycerol-3-phosphate dehydrogenase [NAD(+)], cytoplasmic (GPD1, P21695); 1-acyl-sn-glycerol-3-phosphate acyltransferase alpha (AGPAT1, Q99943); Diacylglycerol O-acyltransferase 1 (DGAT1, O75907); Phosphatidate phosphatase LPIN1 (LPIN1, Q14693)

Metabolites:
Coenzyme A; DG(22:1(13Z)/22:0/0:0); Dihydroxyacetone phosphate; Docosanoyl-CoA; Eicosapentaenoyl-CoA; Erucoyl-CoA; Glycerol 3-phosphate; Hydrogen Ion; LPA(22:1(13Z)/0:0); NAD; NADH; PA(22:1(13Z)/22:0); Phosphate; TG(22:1(13Z)/22:0/20:5(5Z,8Z,11Z,14Z,17Z)); Water

References:
PMID 18238778, PMID 21873652, PMID 16214399, PMID 8944226, PMID 24549054, PMID 7772607, PMID 14702039, PMID 17974005